phaeogem Phytophthora infestans: flavin biosynthesis I (bacteria and plants)
Organism: Phytophthora infestans
7 reactions and 16 genes.

reaction | equation | compartment | EC | gene rule | PMID
3,4-Dihydroxy-2-butanone 4-phosphate synthase | D-ribulose 5-phosphate => H+ + formate + 1-deoxy-L-glycero-tetrulose 4-phosphate | cytosol | - | (PITG_19448T0) or (PITG_14918T0 and PITG_14920T0) or (PITG_09579T0 and PITG_09637T0) or (PITG_16024T0) or (PITG_17993T0) | -
6,7-Dimethyl-8-(1-D-ribityl)lumazine:6,7-dimethyl-8-(1-D-ribityl) | 5-amino-6-(D-ribitylamino)uracil + 1-deoxy-L-glycero-tetrulose 4-phosphate => H+ + 6,7-dimethyl-8-(1-D-ribityl)lumazine + phosphate + 2 H2O | cytosol | - | PITG_15629T0 and PITG_17133T0 | -
6,7-Dimethyl-8-(1-D-ribityl)lumazine:6,7-dimethyl-8-(1-D-ribityl) | 2 6,7-dimethyl-8-(1-D-ribityl)lumazine + H+ => 5-amino-6-(D-ribitylamino)uracil + riboflavin | cytosol | - | (PITG_16024T0) or (PITG_15629T0 and PITG_17133T0) | -
ATP:riboflavin 5'-phosphotransferase | ATP + riboflavin => FMN + ADP + H+ | cytosol | - | PITG_06845T0 | -
ATP:FMN adenylyltransferase | FMN + ATP + H+ <=> FAD + diphosphate | cytosol | - | (PITG_02503T0) or (PITG_06845T0) or (PITG_02001T0 and PITG_02003T0) | -
GTP 7,8-8,9-dihydrolase (pyrophosphate-forming) | 4 H2O + GTP => 3 H+ + 2 phosphate + 2,5-diamino-6-(5-phospho-D-ribosylamino)pyrimidin-4(3H)-one + formate | cytosol | - | (PITG_19448T0) or (PITG_14918T0 and PITG_14920T0) or (PITG_09579T0 and PITG_09637T0) or (PITG_17993T0) or (PITG_16024T0) or (PITG_09698T0) | -
pyrimidine phosphatase | 5-amino-6-(5-phospho-D-ribitylamino)uracil + H2O => 5-amino-6-(D-ribitylamino)uracil + phosphate | cytosol | - | PITG_07575T0 and PITG_19977T0 | -

Genes: PITG_19448T0, PITG_14918T0, PITG_14920T0, PITG_09579T0, PITG_09637T0, PITG_16024T0, PITG_17993T0, PITG_02503T0, PITG_06845T0, PITG_02001T0, PITG_02003T0, PITG_09698T0, PITG_15629T0, PITG_17133T0, PITG_07575T0, PITG_19977T0